16bestgem Ectocarpus sp7: dicranin biosynthesis
Organism: Ectocarpus
4 reactions and 4 genes.

reaction | equation | compartment | EC | gene rule | PMID
RXN-11680 | a [glycerolipid]-linoleate + dioxygen + 2 a ferrocytochrome b5 + 2 H+ => a [glycerolipid]-γ-linolenate + 2 a ferricytochrome b5 + 2 H2O | cytosol | - | (Ec_24_002300_1) or (Ec_18_000530_1) or (Ec_19_001920_1 and Ec_09_004450_1) or (Ec_09_004450_1) or (Ec_19_001920_1) | -
RXN-11681 | a [glycerolipid]-γ-linolenate + dioxygen + 2 a ferrocytochrome b5 + 2 H+ => a [glycerolipid]-((9Z,12Z)-octadecadien-6-ynoate + 2 H2O + 2 a ferricytochrome b5 | cytosol | - | (Ec_24_002300_1) or (Ec_18_000530_1) or (Ec_19_001920_1 and Ec_09_004450_1) or (Ec_09_004450_1) or (Ec_19_001920_1) | -
α-linolenate Δ6-desaturase | a [glycerolipid]-α-linolenate + dioxygen + 2 a ferrocytochrome b5 + 2 H+ => a [glycerolipid]-stearidonate + 2 a ferricytochrome b5 + 2 H2O | cytosol | - | (Ec_19_001920_1 and Ec_09_004450_1) or (Ec_18_000530_1) or (Ec_24_002300_1) or (Ec_09_004450_1) or (Ec_19_001920_1) | -
RXN-11682 | a [glycerolipid]-stearidonate + 2 a ferrocytochrome b5 + dioxygen + 2 H+ => 2 a ferricytochrome b5 + 2 H2O + a [glycerolipid]-dicranin | cytosol | - | (Ec_19_001920_1 and Ec_09_004450_1) or (Ec_18_000530_1) or (Ec_24_002300_1) or (Ec_09_004450_1) or (Ec_19_001920_1) | -